One subsystem of KBase model GCF_000012425.1, a genome-scale metabolic model of Dechloromonas aromatica RCB: 8 reactions and 10 genes.
The model file names no subsystems; reactions are grouped by the subsystem or pathway that their identifiers have in BiGG, VMH, KEGG or MetaCyc, so a group may be only a fragment of its pathway.

1. phosphate:oxaloacetate carboxy-lyase (adding phosphate;phosphoenolpyruvate-forming), EC 4.1.1.31
   Phosphate + Oxaloacetate + H+ <-> H2O + CO2 + Phosphoenolpyruvate  (cytosol)
   Genes: DARO_RS09070

2. Acetyl phosphate phosphohydrolase, EC 3.6.1.7
   H2O + Acetylphosphate -> Phosphate + Acetate + H+  (cytosol)
   Genes: DARO_RS06170

3. (R)-S-Lactoylglutathione hydrolase, EC 3.1.2.6
   H2O + (R)-S-Lactoylglutathione -> GSH + H+ + D-Lactate  (cytosol)
   Genes: DARO_RS08220

4. (R)-S-Lactoylglutathione methylglyoxal-lyase (isomerizing), EC 4.4.1.5
   (R)-S-Lactoylglutathione <-> GSH + 2-Oxopropanal  (cytosol)
   Genes: DARO_RS18065

5. Acetyl-CoA:formate C-acetyltransferase, EC 2.3.1.54
   Acetyl-CoA + Formate <-> CoA + Pyruvate  (cytosol)
   Genes: DARO_RS10820 or DARO_RS10825

6. ATP:pyruvate,water phosphotransferase, EC 2.7.9.2
   H2O + ATP + Pyruvate -> Phosphate + AMP + Phosphoenolpyruvate + 3 H+  (cytosol)
   Genes: DARO_RS09115

7. acetyl-CoA:glyoxylate C-acetyltransferase (thioester-hydrolysing, carboxymethyl-forming), EC 2.3.3.9, 4.1.3.2
   H2O + Acetyl-CoA + Glyoxalate -> CoA + H+ + L-Malate  (cytosol)
   Genes: DARO_RS15870

8. (S)-Malate:NADP+ oxidoreductase(oxaloacetate-decarboxylating), EC 1.1.1.40
   NADP + L-Malate -> NADPH + CO2 + Pyruvate  (cytosol)
   Genes: DARO_RS03460 and DARO_RS20110

Genes: DARO_RS09115, DARO_RS09070, DARO_RS06170, DARO_RS03460, DARO_RS20110, DARO_RS08220, DARO_RS10820, DARO_RS10825, DARO_RS15870, DARO_RS18065

Subsystem: Pyruvate metabolism